Pathway: Glutathione metabolism - Lactococcus lactis AI06
KEGG pathway llj00480
Organism: Lactococcus lactis AI06 (Prokaryotes > Bacteria > Bacilli > Lactococcus)
The steps and any description are KEGG's general ones. This genome's genes are matched to them by orthology.
Class: Metabolism > Metabolism of other amino acids

Reactions:
* NADPH + Glutathione disulfide => NADP+ + Glutathione. 2 Glutathione + NADP+ <=> Glutathione disulfide + NADPH + H+ (R00115, EC 1.8.1.7). Catalysed by glutathione reductase (NADPH): gshR (LG36_0825).
* Glutathione => Glutathione disulfide. Hydrogen peroxide + 2 Glutathione <=> Glutathione disulfide + 2 H2O (R00274, EC 1.11.1.9). Catalysed by glutathione peroxidase: gpo (LG36_1023).
* Cys-Gly => Glycine + L-Cysteine. Cys-Gly + H2O <=> L-Cysteine + Glycine (R00899, EC 3.4.11.2). Catalysed by aminopeptidase N: pepN (LG36_0304).
* R-S-Cysteinylglycine => S-Substituted L-cysteine + Glycine. R-S-Cysteinylglycine + H2O <=> S-Substituted L-cysteine + Glycine (R04951, EC 3.4.11.2). Catalysed by aminopeptidase N: pepN.
* NADP+ => NADPH. Isocitrate + NADP+ <=> 2-Oxoglutarate + CO2 + NADPH + H+ (R00267, EC 1.1.1.42). Catalysed by isocitrate dehydrogenase: icd (LG36_0617).
* NADP+ => NADPH. 6-Phospho-D-gluconate + NADP+ <=> D-Ribulose 5-phosphate + CO2 + NADPH + H+ (R01528, EC 1.1.1.44). Catalysed by 6-phosphogluconate dehydrogenase: gnd (LG36_0586), gntZ (LG36_2119).
* NADP+ => NADPH. beta-D-Glucose 6-phosphate + NADP+ <=> D-Glucono-1,5-lactone 6-phosphate + NADPH + H+ (R02736, EC 1.1.1.363, 1.1.1.49). Catalysed by glucose-6-phosphate 1-dehydrogenase: zwf (LG36_2159).
